One subsystem of SRR22360836_bin.1 (ParkinsonLab/Chicken_microbiome), a genome-scale metabolic model of an organism or community that the file does not name: 10 reactions and 7 genes.

1. ATP:acetate phosphotransferase, EC 2.7.2.1
   ATP + Acetate <=> Acetylphosphate + ADP  (cytosol)
   Genes: k141_21066_18219_17050 or k141_54615_9213_8020

2. 2-phospho-D-glycerate hydro-lyase (phosphoenolpyruvate-forming), EC 4.2.1.11
   2-Phospho-D-glycerate <=> H2O + Phosphoenolpyruvate  (cytosol)
   Genes: k141_17276_4933_6225

3. D-glucose-6-phosphate aldose-ketose-isomerase, EC 5.3.1.9
   D-glucose-6-phosphate <=> D-fructose-6-phosphate  (cytosol)
   Genes: k141_91574_9779_11080

4. beta-D-Glucose 6-phosphate ketol-isomerase, EC 5.3.1.9
   beta-D-Glucose 6-phosphate <=> D-fructose-6-phosphate  (cytosol)
   Genes: k141_91574_9779_11080

5. D-Glyceraldehyde-3-phosphate:NAD+ oxidoreductase(phosphorylating), EC 1.2.1.12
   Phosphate + NAD + Glyceraldehyde3-phosphate <=> H+ + NADH + 1,3-Bisphospho-D-glycerate  (cytosol)
   Genes: k141_96250_17219_18208

6. ATP:3-phospho-D-glycerate 1-phosphotransferase, EC 2.7.2.3
   ATP + 3-Phosphoglycerate <=> ADP + 1,3-Bisphospho-D-glycerate  (cytosol)
   Genes: k141_17276_13_1101

7. 2-Phospho-D-glycerate 2,3-phosphomutase, EC 5.4.2.12
   2-Phospho-D-glycerate <=> 3-Phosphoglycerate  (cytosol)
   Genes: k141_17276_2446_3975

8. alpha-D-Glucose 6-phosphate ketol-isomerase, EC 5.3.1.9
   D-glucose-6-phosphate <=> beta-D-Glucose 6-phosphate  (cytosol)
   Genes: k141_91574_9779_11080

9. 3-Phospho-D-erythronate hydro-lyase, EC 4.2.1.11
   3-Phospho-D-erythronate <=> H2O + Phosphoenol-4-deoxy-3-tetrulosonate  (cytosol)
   Genes: k141_17276_4933_6225

10. alpha-D-Glucose 6-phosphate ketol-isomerase, EC 5.3.1.9
   6-O-phosphonato-alpha-D-glucopyranose <=> 6-O-phosphonato-beta-D-fructofuranose  (cytosol)
   Genes: k141_91574_9779_11080

Subsystem: BIFIDOSHUNT2